Glycine, serine, alanine, and threonine metabolism in Streptococcus mutans TCI 85
Subsystem of AGORA2 Streptococcus mutans TCI 85, a genome-scale metabolic model of Streptococcus mutans TCI 85, version 2.01. It holds 14 reactions and 26 genes.

- L-aspartate + ATP -> 4-Phospho-L-aspartate + ADP in the cytosol. aspartate kinase, irreversible, encoded by K5G_RS0107945 or (WP_002279717.1 or K5G_RS0103005).
- L-Aspartate 4-semialdehyde + NADP+ + phosphate <-> 4-Phospho-L-aspartate + H+ + NADPH in the cytosol. aspartate-semialdehyde dehydrogenase (EC 1.2.1.11), encoded by (K5G_RS0104425 or I6L88_RS04405 [WP_002263802.1]) or (I6L88_RS04405 [WP_002263802.1] or K5G_RS0104425).
- Choline + NAD+ -> betaine aldehyde + H+ + NADH in the cytosol. choline dehydrogenase (EC 1.1.1.-, 1.1.1.1), encoded by K5G_RS0108390 or K5G_RS0100695.
- S-Aminomethyldihydrolipoylprotein + 5,6,7,8-Tetrahydrofolate -> Dihydrolipolprotein + 5,10-Methylenetetrahydrofolate + Ammonium in the cytosol. glycine cleavage complex (EC 2.1.2.10), encoded by K5G_RS0100200 or WP_002263127.1.
- Dihydrolipolprotein + NAD+ -> H+ + Lipoylprotein + NADH in the cytosol. glycine-cleavage complex (EC 1.8.1.4), encoded by WP_002263116.1 or WP_002309918.1.
- L-serine + 5,6,7,8-Tetrahydrofolate <-> Glycine + H2O + 5,10-Methylenetetrahydrofolate in the cytosol. Glycine Hydroxymethyltransferase, Reversible (EC 2.1.2.1), encoded by WP_002262258.1 or K5G_RS0104905.
- L-homoserine + NAD+ <-> L-Aspartate 4-semialdehyde + H+ + NADH in the cytosol. homoserine dehydrogenase (NADH) (EC 1.1.1.3), encoded by (WP_002289920.1 or K5G_RS0104315) or (WP_002289920.1 or K5G_RS0104315).
- L-homoserine + NADP+ <-> L-Aspartate 4-semialdehyde + H+ + NADPH in the cytosol. homoserine dehydrogenase (NADPH) (EC 1.1.1.3), encoded by (WP_002289920.1 or K5G_RS0104315) or (K5G_RS0104315 or WP_002289920.1).
- ATP + L-homoserine -> ADP + H+ + O-phosphonato-L-homoserine(2-) in the cytosol. homoserine kinase (EC 2.7.1.39), encoded by thrB [WP_002264309.1] or K5G_RS0104320.
- H2O + O-phosphonato-L-homoserine(2-) -> phosphate + L-threonine in the cytosol. Threonine Synthase (EC 4.2.3.1), encoded by thrC [WP_002269369.1] or K5G_RS0100345.
- L-threonine -> 2-Oxobutanoate + Ammonium in the cytosol. L-Threonine Deaminase (EC 4.3.1.19), encoded by K5G_RS0101005 or WP_002262759.1.
- 3-Phospho-D-glycerate + NAD+ <-> 3-phosphonatooxypyruvate(3-) + H+ + NADH in the cytosol. 3-Phospho-D-glycerateNAD+ 2-oxidoreductase (EC 1.1.1.95), encoded by WP_002262691.1 or K5G_RS0107495.
- 3-phosphonatooxypyruvate(3-) + L-glutamate -> 2-Oxoglutarate + O-Phospho-L-serine in the cytosol. Phosphoserine Transaminase (EC 2.6.1.52), encoded by WP_002262688.1 or K5G_RS0107515.
- H2O + O-Phospho-L-serine -> phosphate + L-serine in the cytosol. Phosphoserine Phosphatase (L-Serine) (EC 3.1.3.3), encoded by K5G_RS0105770.